# Biosynthesis of secondary metabolites - Vibrio metoecus (part 2 of 3)
KEGG pathway vmt01110
Organism: Vibrio metoecus (Prokaryotes > Bacteria > other Gammaproteobacteria > Vibrio)
The steps and any description are KEGG's general ones. This genome's genes are matched to them by orthology.

Phenylalanine biosynthesis, chorismate => phenylpyruvate => phenylalanine (module M00024, complete in this genome)
2) Prephenate <=> Phenylpyruvate. Prephenate <=> Phenylpyruvate + H2O + CO2 (R01373, EC 4.2.1.51). Catalysed by chorismate mutase / prephenate dehydratase: pheA.
3) Phenylpyruvate <=> L-Phenylalanine. L-Phenylalanine + 2-Oxoglutarate <=> Phenylpyruvate + L-Glutamate (R00694, EC 2.6.1.1, 2.6.1.57, 2.6.1.9). Catalysed by aspartate aminotransferase: QYQ96_14660; histidinol-phosphate aminotransferase: hisC; aromatic-amino-acid transaminase: QYQ96_07430.

Cysteine biosynthesis, serine => cysteine (module M00021, complete in this genome)
1) L-Serine <=> O-Acetyl-L-serine. L-Serine + Acetyl-CoA <=> O-Acetyl-L-serine + CoA (R00586, EC 2.3.1.30). Catalysed by serine O-acetyltransferase: cysE (QYQ96_01230), vpsG (QYQ96_09365), vpsC (QYQ96_09395).
2) O-Acetyl-L-serine + Hydrogen sulfide <=> L-Cysteine. O-Acetyl-L-serine + Hydrogen sulfide <=> L-Cysteine + Acetate (R00897, EC 2.5.1.47). Catalysed by cysteine synthase: QYQ96_08735, cysK (QYQ96_09160).

C5 isoprenoid biosynthesis, non-mevalonate pathway (module M00096, partly present)
1) D-Glyceraldehyde 3-phosphate + Pyruvate <=> 1-Deoxy-D-xylulose 5-phosphate. Pyruvate + D-Glyceraldehyde 3-phosphate <=> 1-Deoxy-D-xylulose 5-phosphate + CO2 (R05636, EC 2.2.1.7). Catalysed by 1-deoxy-D-xylulose-5-phosphate synthase: dxs (QYQ96_09555).
2) 1-Deoxy-D-xylulose 5-phosphate <=> 2-C-Methyl-D-erythritol 4-phosphate. 2-C-Methyl-D-erythritol 4-phosphate + NADP+ <=> 1-Deoxy-D-xylulose 5-phosphate + NADPH + H+ (R05688, EC 1.1.1.267). Catalysed by 1-deoxy-D-xylulose-5-phosphate reductoisomerase: ispC (QYQ96_03120).
3) 2-C-Methyl-D-erythritol 4-phosphate <=> 4-(Cytidine 5'-diphospho)-2-C-methyl-D-erythritol. 2-C-Methyl-D-erythritol 4-phosphate + CTP <=> 4-(Cytidine 5'-diphospho)-2-C-methyl-D-erythritol + Diphosphate (R05633, EC 2.7.7.60). Catalysed by 2-C-methyl-D-erythritol 4-phosphate cytidylyltransferase: ispD (QYQ96_11225).
4) 4-(Cytidine 5'-diphospho)-2-C-methyl-D-erythritol <=> 2-Phospho-4-(cytidine 5'-diphospho)-2-C-methyl-D-erythritol. 4-(Cytidine 5'-diphospho)-2-C-methyl-D-erythritol + ATP <=> 2-Phospho-4-(cytidine 5'-diphospho)-2-C-methyl-D-erythritol + ADP (R05634, EC 2.7.1.148). Catalysed by 4-diphosphocytidyl-2-C-methyl-D-erythritol kinase: ispE (QYQ96_03580).
5) 2-Phospho-4-(cytidine 5'-diphospho)-2-C-methyl-D-erythritol <=> 2-C-Methyl-D-erythritol 2,4-cyclodiphosphate. 2-Phospho-4-(cytidine 5'-diphospho)-2-C-methyl-D-erythritol <=> 2-C-Methyl-D-erythritol 2,4-cyclodiphosphate + CMP (R05637, EC 4.6.1.12). Catalysed by 2-C-methyl-D-erythritol 2,4-cyclodiphosphate synthase: ispF (QYQ96_11220).
6) 2-C-Methyl-D-erythritol 2,4-cyclodiphosphate <=> 1-Hydroxy-2-methyl-2-butenyl 4-diphosphate. 2-C-Methyl-D-erythritol 2,4-cyclodiphosphate + 2 Reduced ferredoxin <=> 1-Hydroxy-2-methyl-2-butenyl 4-diphosphate + H2O + 2 Oxidized ferredoxin (R08689, EC 1.17.7.1). Catalysed by (E)-4-hydroxy-3-methylbut-2-enyl-diphosphate synthase: ispG (QYQ96_10095). Alternatively: 1-Hydroxy-2-methyl-2-butenyl 4-diphosphate + H2O + Oxidized flavodoxin <=> 2-C-Methyl-D-erythritol 2,4-cyclodiphosphate + Reduced flavodoxin (R10859, EC 1.17.7.3). Catalysed by (E)-4-hydroxy-3-methylbut-2-enyl-diphosphate synthase: ispG.
7) 1-Hydroxy-2-methyl-2-butenyl 4-diphosphate <=> Isopentenyl diphosphate. 1-Hydroxy-2-methyl-2-butenyl 4-diphosphate + 2 Reduced ferredoxin + 2 H+ <=> Isopentenyl diphosphate + 2 Oxidized ferredoxin + H2O (R05884, EC 1.17.7.4). Catalysed by 4-hydroxy-3-methylbut-2-en-1-yl diphosphate reductase: ispH (QYQ96_10450).
8) Isopentenyl diphosphate <=> Dimethylallyl diphosphate. Reaction R01123. No gene is listed for this step.

Lysine biosynthesis, DAP aminotransferase pathway, aspartate => lysine (module M00527, partly present)
1) L-Aspartate <=> 4-Phospho-L-aspartate. Reaction R00480 (QYQ96_11135, lysC, QYQ96_16470, thrA, QYQ96_01075), as in step 1 of module M00018.
2) 4-Phospho-L-aspartate <=> L-Aspartate 4-semialdehyde. Reaction R02291 (QYQ96_03910, asd), as in step 2 of module M00018.
3) L-Aspartate 4-semialdehyde <=> (2S,4S)-4-Hydroxy-2,3,4,5-tetrahydrodipicolinate. L-Aspartate 4-semialdehyde + Pyruvate <=> (2S,4S)-4-Hydroxy-2,3,4,5-tetrahydrodipicolinate + H2O (R10147, EC 4.3.3.7). Catalysed by 4-hydroxy-tetrahydrodipicolinate synthase: dapA (QYQ96_03685).
4) (2S,4S)-4-Hydroxy-2,3,4,5-tetrahydrodipicolinate <=> 2,3,4,5-Tetrahydrodipicolinate. 2,3,4,5-Tetrahydrodipicolinate + NAD+ + H2O <=> (2S,4S)-4-Hydroxy-2,3,4,5-tetrahydrodipicolinate + NADH + H+ (R04198, EC 1.17.1.8). Catalysed by 4-hydroxy-tetrahydrodipicolinate reductase: dapB (QYQ96_02515). Alternatively: 2,3,4,5-Tetrahydrodipicolinate + NADP+ + H2O <=> (2S,4S)-4-Hydroxy-2,3,4,5-tetrahydrodipicolinate + NADPH + H+ (R04199, EC 1.17.1.8). Catalysed by 4-hydroxy-tetrahydrodipicolinate reductase: dapB.
5) 2,3,4,5-Tetrahydrodipicolinate <=> LL-2,6-Diaminoheptanedioate. Reaction R07613. No gene is listed for this step.
6) LL-2,6-Diaminoheptanedioate <=> meso-2,6-Diaminoheptanedioate (R02735, EC 5.1.1.7). Catalysed by diaminopimelate epimerase: dapF (QYQ96_00545).
7) meso-2,6-Diaminoheptanedioate <=> L-Lysine. meso-2,6-Diaminoheptanedioate <=> L-Lysine + CO2 (R00451, EC 4.1.1.20). Catalysed by diaminopimelate decarboxylase: lysA (QYQ96_00540).

Photorespiration (module M00532, partly present)
1) D-Ribulose 1,5-bisphosphate <=> 2-Phosphoglycolate + 3-Phospho-D-glycerate. Reaction R03140. No gene is listed for this step.
2) 2-Phosphoglycolate <=> Glycolate. 2-Phosphoglycolate + H2O <=> Glycolate + Orthophosphate (R01334, EC 3.1.3.18). Catalysed by phosphoglycolate phosphatase: QYQ96_01345.
3) Glycolate + Oxygen <=> Glyoxylate + Hydrogen peroxide. Reaction R00475. No gene is listed for this step.
4) Hydrogen peroxide <=> Oxygen. 2 Hydrogen peroxide <=> Oxygen + 2 H2O (R00009, EC 1.11.1.6). Catalysed by catalase: QYQ96_06290.
5) From the product of step 3: Glyoxylate + L-Glutamate <=> 2-Oxoglutarate + Glycine. Glycine + 2-Oxoglutarate <=> Glyoxylate + L-Glutamate (R00372, EC 2.6.1.44). Catalysed by alanine-glyoxylate transaminase / serine-glyoxylate transaminase / serine-pyruvate transaminase: QYQ96_11825.
* Alternative to step 5: Glyoxylate => Glycine. L-Alanine + Glyoxylate <=> Pyruvate + Glycine (R00369, EC 2.6.1.44). Catalysed by alanine-glyoxylate transaminase / serine-glyoxylate transaminase / serine-pyruvate transaminase: QYQ96_11825.
6) Glycine <=> L-Serine. 5,10-Methylenetetrahydrofolate + Glycine + H2O <=> Tetrahydrofolate + L-Serine (R00945, EC 2.1.2.1). Catalysed by glycine hydroxymethyltransferase: glyA (QYQ96_09280), QYQ96_16300.
7) L-Serine + Glyoxylate <=> Hydroxypyruvate + Glycine (R00588, EC 2.6.1.45). Catalysed by alanine-glyoxylate transaminase / serine-glyoxylate transaminase / serine-pyruvate transaminase: QYQ96_11825.
8) Hydroxypyruvate <=> D-Glycerate. D-Glycerate + NAD+ <=> Hydroxypyruvate + NADH + H+ (R01388, EC 1.1.1.29). Catalysed by glycerate dehydrogenase: QYQ96_01925.
9) D-Glycerate <=> 3-Phospho-D-glycerate. Reaction R01514. No gene is listed for this step.
10) From the product of step 7: Glycine <=> Ammonia. Glycine + Tetrahydrofolate + NAD+ <=> 5,10-Methylenetetrahydrofolate + Ammonia + CO2 + NADH + H+ (R01221, EC 1.4.1.27). Catalysed by glycine cleavage system P protein (glycine dehydrogenase): gcvP (QYQ96_16310); dihydrolipoyl dehydrogenase: QYQ96_01275, lpdA (QYQ96_02420); glycine cleavage system T protein (aminomethyltransferase): gcvT (QYQ96_16290); glycine cleavage system H protein: gcvH (QYQ96_16305).

Siroheme biosynthesis, glutamyl-tRNA => siroheme (module M00846, partly present)
1) L-Glutamyl-tRNA(Glu) <=> (S)-4-Amino-5-oxopentanoate. Reaction R04109 (hemA), as in step 2 of module M00121.
2) (S)-4-Amino-5-oxopentanoate <=> 5-Aminolevulinate. Reaction R02272 (hemL), as in step 3 of module M00121.
3) 5-Aminolevulinate <=> Porphobilinogen. Reaction R00036 (hemB), as in step 4 of module M00121.
4) Porphobilinogen <=> Hydroxymethylbilane. Reaction R00084 (hemC), as in step 5 of module M00121.
5) Hydroxymethylbilane <=> Uroporphyrinogen III. Reaction R03165 (QYQ96_00515), as in step 6 of module M00121.
6) Uroporphyrinogen III <=> Precorrin 2. 2 S-Adenosyl-L-methionine + Uroporphyrinogen III <=> 2 S-Adenosyl-L-homocysteine + Precorrin 2 (R03194, EC 2.1.1.107). Catalysed by uroporphyrin-III C-methyltransferase: cobA (QYQ96_01660); uroporphyrin-III C-methyltransferase: QYQ96_00510.
7) Precorrin 2 <=> Sirohydrochlorin. Precorrin 2 + NAD+ <=> Sirohydrochlorin + NADH + H+ (R03947, EC 1.3.1.76). Catalysed by precorrin-2 dehydrogenase: QYQ96_07110.
8) Sirohydrochlorin <=> Siroheme. Reaction R02864. No gene is listed for this step.

Pantothenate biosynthesis, valine/L-aspartate => pantothenate (module M00119, partly present)
1) L-Valine <=> 3-Methyl-2-oxobutanoic acid. Reaction R01214 (ilvE), as in step 5 of module M00019.
2) 3-Methyl-2-oxobutanoic acid <=> 2-Dehydropantoate. 5,10-Methylenetetrahydrofolate + 3-Methyl-2-oxobutanoic acid + H2O <=> Tetrahydrofolate + 2-Dehydropantoate (R01226, EC 2.1.2.11). Catalysed by 3-methyl-2-oxobutanoate hydroxymethyltransferase: panB (QYQ96_10895).
3) 2-Dehydropantoate <=> (R)-Pantoate. (R)-Pantoate + NADP+ <=> 2-Dehydropantoate + NADPH + H+ (R02472, EC 1.1.1.169). Catalysed by 2-dehydropantoate 2-reductase: panE (QYQ96_02870).
4) New starting compound: L-Aspartate <=> beta-Alanine. L-Aspartate <=> beta-Alanine + CO2 (R00489, EC 4.1.1.11). Catalysed by aspartate 1-decarboxylase: panP (QYQ96_08155).
5) (R)-Pantoate + beta-Alanine <=> Pantothenate. ATP + (R)-Pantoate + beta-Alanine <=> AMP + Diphosphate + Pantothenate (R02473, EC 6.3.2.1). Catalysed by pantoate--beta-alanine ligase: panC (QYQ96_10900).

Ornithine-ammonia cycle (module M00978, partly present)
1) Ammonia <=> L-Glutamine. ATP + L-Glutamate + Ammonia <=> ADP + Orthophosphate + L-Glutamine (R00253, EC 6.3.1.2). Catalysed by glutamine synthetase: glnA (QYQ96_00780).
2) L-Glutamine <=> Carbamoyl phosphate. 2 ATP + L-Glutamine + HCO3- + H2O <=> 2 ADP + Orthophosphate + L-Glutamate + Carbamoyl phosphate (R00575, EC 6.3.5.5). Catalysed by carbamoyl-phosphate synthase large subunit: carB (QYQ96_02525); carbamoyl-phosphate synthase small subunit: carA (QYQ96_02520).
3) Carbamoyl phosphate <=> L-Citrulline. Carbamoyl phosphate + L-Ornithine <=> Orthophosphate + L-Citrulline (R01398, EC 2.1.3.3). Catalysed by ornithine carbamoyltransferase: argF (QYQ96_01900).
4) L-Citrulline <=> N-(L-Arginino)succinate. ATP + L-Citrulline + L-Aspartate <=> AMP + Diphosphate + N-(L-Arginino)succinate (R01954, EC 6.3.4.5). Catalysed by argininosuccinate synthase: QYQ96_01260.
5) N-(L-Arginino)succinate <=> L-Arginine. N-(L-Arginino)succinate <=> Fumarate + L-Arginine (R01086, EC 4.3.2.1). Catalysed by argininosuccinate lyase: argH (QYQ96_01265).
6) L-Arginine <=> CO2 + Ammonia. Reaction R13308. No gene is listed for this step.

Trehalose biosynthesis, D-glucose-1P => trehalose (module M00565, partly present)
1) D-Glucose 1-phosphate <=> ADP-glucose. ATP + D-Glucose 1-phosphate <=> Diphosphate + ADP-glucose (R00948, EC 2.7.7.27). Catalysed by glucose-1-phosphate adenylyltransferase: glgC (QYQ96_05580), glgC (QYQ96_13825).
2) ADP-glucose <=> Amylose. ADP-glucose + Amylose <=> ADP + Amylose (R02421, EC 2.4.1.21). Catalysed by starch synthase: glgA (QYQ96_05585).
3) Amylose <=> Starch (R02110, EC 2.4.1.18). Catalysed by 1,4-alpha-glucan branching enzyme: glgB (QYQ96_17815).
4) Starch <=> Maltodextrin. Starch + n H2O <=> (n+1) Maltodextrin (R11261, EC 3.2.1.68). Catalysed by isoamylase: glgX (QYQ96_18320).
5) Maltodextrin <=> 1-alpha-D-[(1->4)-alpha-D-Glucosyl](n-1)-alpha-D-glucopyranoside. Reaction R01824. No gene is listed for this step.
6) 1-alpha-D-[(1->4)-alpha-D-Glucosyl](n-1)-alpha-D-glucopyranoside <=> alpha,alpha-Trehalose. Reaction R11256. No gene is listed for this step.

C10-C20 isoprenoid biosynthesis, bacteria (module M00364, partly present)
1) Dimethylallyl diphosphate + Isopentenyl diphosphate <=> Geranyl diphosphate. Dimethylallyl diphosphate + Isopentenyl diphosphate <=> Diphosphate + Geranyl diphosphate (R01658, EC 2.5.1.1). Catalysed by farnesyl diphosphate synthase: ispA (QYQ96_09550).
2) Geranyl diphosphate + Isopentenyl diphosphate <=> trans,trans-Farnesyl diphosphate. Geranyl diphosphate + Isopentenyl diphosphate <=> Diphosphate + trans,trans-Farnesyl diphosphate (R02003, EC 2.5.1.10). Catalysed by farnesyl diphosphate synthase: ispA.
3) trans,trans-Farnesyl diphosphate + Isopentenyl diphosphate <=> Geranylgeranyl diphosphate. Reaction R02061. No gene is listed for this step.

Further reactions
* 3-Oxo-OPC8-CoA <=> OPC6-CoA. OPC6-CoA + Acetyl-CoA <=> CoA + 3-Oxo-OPC8-CoA (R07891, EC 2.3.1.16). Catalysed by acetyl-CoA acyltransferase: fadI (QYQ96_08810), fadA (QYQ96_13065).
* 3-Oxo-OPC6-CoA <=> OPC4-CoA. OPC4-CoA + Acetyl-CoA <=> CoA + 3-Oxo-OPC6-CoA (R07895, EC 2.3.1.16). Catalysed by acetyl-CoA acyltransferase: fadI, fadA.
* 3-Oxo-OPC4-CoA <=> (+)-7-Isojasmonic acid CoA. (+)-7-Isojasmonic acid CoA + Acetyl-CoA <=> CoA + 3-Oxo-OPC4-CoA (R07899, EC 2.3.1.16). Catalysed by acetyl-CoA acyltransferase: fadI, fadA.
* Acetyl-CoA <=> Acetoacetyl-CoA. 2 Acetyl-CoA <=> CoA + Acetoacetyl-CoA (R00238, EC 2.3.1.16, 2.3.1.9). Catalysed by acetyl-CoA C-acetyltransferase: QYQ96_13860; acetyl-CoA acyltransferase: fadI, fadA.
* (S)-3-Hydroxy-3-methylglutaryl-CoA <=> (R)-Mevalonate. (R)-Mevalonate + CoA + 2 NADP+ <=> (S)-3-Hydroxy-3-methylglutaryl-CoA + 2 NADPH + 2 H+ (R02082, EC 1.1.1.34). Catalysed by hydroxymethylglutaryl-CoA reductase (NADPH): QYQ96_13735.
* trans-Anhydromevalonate 5-phosphate <=> Isopentenyl phosphate. trans-Anhydromevalonate 5-phosphate <=> Isopentenyl phosphate + CO2 (R12895, EC 4.1.1.126). Catalysed by flavin prenyltransferase: QYQ96_01755.
* D-Fructose 6-phosphate <=> D-Mannose 6-phosphate. D-Mannose 6-phosphate <=> D-Fructose 6-phosphate (R00772, EC 5.3.1.8). Catalysed by mannose-6-phosphate isomerase: manA (QYQ96_05310).
* D-Mannose 6-phosphate <=> D-Mannose 1-phosphate (R01818, EC 5.4.2.8). Catalysed by phosphomannomutase: QYQ96_17425.
* Anthraniloyl-CoA <=> 2-Methylquinolin-4-ol. Anthraniloyl-CoA + 2 Malonyl-CoA <=> 2-Methylquinolin-4-ol + 3 CO2 + 3 CoA (R12049, EC 2.3.1.-). Catalysed by acyl carrier protein: acpP (QYQ96_04330), QYQ96_13375, QYQ96_13380.
* Indoleglycerol phosphate <=> Indole. Indoleglycerol phosphate <=> Indole + D-Glyceraldehyde 3-phosphate (R02340, EC 4.2.1.20). Catalysed by tryptophan synthase alpha chain: trpA; tryptophan synthase beta chain: trpB.
* L-Methionine <=> S-Adenosyl-L-methionine. Orthophosphate + Diphosphate + S-Adenosyl-L-methionine <=> ATP + L-Methionine + H2O (R00177, EC 2.5.1.6). Catalysed by S-adenosylmethionine synthetase: metK (QYQ96_11380).
* Prephenate <=> L-Arogenate. Oxaloacetate + L-Arogenate <=> L-Aspartate + Prephenate (R01731, EC 2.6.1.57). Catalysed by aromatic-amino-acid transaminase: QYQ96_07430.
* L-Arogenate <=> L-Phenylalanine. L-Arogenate <=> L-Phenylalanine + H2O + CO2 (R00691, EC 4.2.1.51). Catalysed by chorismate mutase / prephenate dehydratase: pheA.
* L-Lysine <=> Cadaverine. L-Lysine <=> Cadaverine + CO2 (R00462, EC 4.1.1.18). Catalysed by lysine decarboxylase: QYQ96_12475.
* L-Glutamate + L-Cysteine => gamma-L-Glutamyl-L-cysteine. ATP + L-Glutamate + L-Cysteine <=> ADP + Orthophosphate + gamma-L-Glutamyl-L-cysteine (R00894, EC 6.3.2.2). Catalysed by glutamate---cysteine ligase: gshA (QYQ96_11055).
* trans,trans-Farnesyl diphosphate <=> di-trans,poly-cis-Undecaprenyl diphosphate. trans,trans-Farnesyl diphosphate + 8 Isopentenyl diphosphate <=> di-trans,poly-cis-Undecaprenyl diphosphate + 8 Diphosphate (R06447, EC 2.5.1.31). Catalysed by undecaprenyl diphosphate synthase: uppS (QYQ96_03110).
* trans,trans-Farnesyl diphosphate <=> all-trans-Octaprenyl diphosphate. trans,trans-Farnesyl diphosphate + 5 Isopentenyl diphosphate <=> all-trans-Octaprenyl diphosphate + 5 Diphosphate (R09248, EC 2.5.1.90). Catalysed by octaprenyl-diphosphate synthase: ispB (QYQ96_11610).
* Acyl-carrier protein + Malonyl-CoA <=> Malonyl-[acyl-carrier protein]. Malonyl-CoA + Acyl-carrier protein <=> CoA + Malonyl-[acyl-carrier protein] (R01626, EC 2.3.1.39). Catalysed by [acyl-carrier-protein] S-malonyltransferase: fabD (QYQ96_04320).
* Acetyl-CoA <=> Malonyl-CoA. ATP + Acetyl-CoA + HCO3- <=> ADP + Orthophosphate + Malonyl-CoA (R00742, EC 6.4.1.2). Catalysed by acetyl-CoA carboxylase, biotin carboxylase subunit: accC (QYQ96_12425); acetyl-CoA carboxylase carboxyl transferase subunit alpha: accA (QYQ96_03170); acetyl-CoA carboxylase carboxyl transferase subunit beta: accD (QYQ96_09015); acetyl-CoA carboxylase biotin carboxyl carrier protein: accB (QYQ96_12420).
* Acetate <=> Acetyl-CoA. ATP + Acetate + CoA <=> AMP + Diphosphate + Acetyl-CoA (R00235, EC 6.2.1.1). Catalysed by acetyl-CoA synthetase: acs (QYQ96_12410).
* Propanoyl-CoA + Acetyl-CoA <=> 2-Methylacetoacetyl-CoA. Propanoyl-CoA + Acetyl-CoA <=> CoA + 2-Methylacetoacetyl-CoA (R00927, EC 2.3.1.16). Catalysed by acetyl-CoA acyltransferase: fadI, fadA.
* Malonyl-CoA <=> Dodecanoyl-[acyl-carrier protein]. Malonyl-CoA + Acetyl-CoA <=> Dodecanoyl-[acyl-carrier protein] (R11671). Catalysed by 3-oxoacyl-[acyl-carrier protein] reductase: fabG (QYQ96_04325), QYQ96_13315; [acyl-carrier-protein] S-malonyltransferase: fabD.
* L-Aspartate <=> Oxaloacetate. L-Aspartate + 2-Oxoglutarate <=> Oxaloacetate + L-Glutamate (R00355, EC 2.6.1.1). Catalysed by aspartate aminotransferase: QYQ96_14660.
* Oxaloacetate <=> Phosphoenolpyruvate. ATP + Oxaloacetate <=> ADP + Phosphoenolpyruvate + CO2 (R00341, EC 4.1.1.49). Catalysed by phosphoenolpyruvate carboxykinase (ATP): pckA (QYQ96_00815).
* Pyruvate <=> Phosphoenolpyruvate. ATP + Pyruvate <=> ADP + Phosphoenolpyruvate (R00200, EC 2.7.1.40). Catalysed by pyruvate kinase: pyk (QYQ96_04400), pykF (QYQ96_11325), pyk (QYQ96_13785).
* Pyruvate <=> Acetyl-CoA. Pyruvate + CoA + NAD+ <=> Acetyl-CoA + CO2 + NADH + H+ (R00209, EC 1.2.1.104). Catalysed by pyruvate dehydrogenase E1 component: aceE (QYQ96_02410); dihydrolipoyl dehydrogenase: QYQ96_01275, lpdA; pyruvate dehydrogenase E2 component (dihydrolipoyllysine-residue acetyltransferase): aceF (QYQ96_02415).
* Pyruvate <=> Acetyl-CoA. 2 Reduced ferredoxin + Acetyl-CoA + CO2 + 2 H+ <=> 2 Oxidized ferredoxin + Pyruvate + CoA (R01196, EC 1.2.7.1). Catalysed by pyruvate-ferredoxin/flavodoxin oxidoreductase: nifJ (QYQ96_14585).
* 4-Coumarate <=> 4-Hydroxystyrene. 4-Coumarate <=> 4-Hydroxystyrene + CO2 (R02952, EC 4.1.1.102). Catalysed by flavin prenyltransferase: QYQ96_01755.
* Sinapyl alcohol <=> Syringyl lignin (R03919, EC 1.11.1.21). Catalysed by catalase-peroxidase: katG (QYQ96_06380).
* L-Tyrosine <=> 3-(4-Hydroxyphenyl)pyruvate. L-Tyrosine + 2-Oxoglutarate <=> 3-(4-Hydroxyphenyl)pyruvate + L-Glutamate (R00734, EC 2.6.1.1, 2.6.1.57, 2.6.1.9). Catalysed by aspartate aminotransferase: QYQ96_14660; histidinol-phosphate aminotransferase: hisC; aromatic-amino-acid transaminase: QYQ96_07430.
* Coniferyl alcohol <=> Guaiacyl lignin (R02596, EC 1.11.1.21). Catalysed by catalase-peroxidase: katG.
* 4-Coumaryl alcohol <=> p-Hydroxyphenyl lignin (R04007, EC 1.11.1.21). Catalysed by catalase-peroxidase: katG.
* Dimethylallyl diphosphate <=> tRNA containing 6-isopentenyladenosine. Dimethylallyl diphosphate + tRNA adenine <=> Diphosphate + tRNA containing 6-isopentenyladenosine (R01122, EC 2.5.1.75). Catalysed by tRNA dimethylallyltransferase: miaA (QYQ96_12100).
* Dimethylallyl diphosphate <=> 1-Hydroxy-2-methyl-2-butenyl 4-diphosphate. Dimethylallyl diphosphate + 2 Oxidized ferredoxin + H2O <=> 1-Hydroxy-2-methyl-2-butenyl 4-diphosphate + 2 Reduced ferredoxin + 2 H+ (R08210, EC 1.17.7.4). Catalysed by 4-hydroxy-3-methylbut-2-en-1-yl diphosphate reductase: ispH.
* Menaquinone <=> Menaquinol. Menaquinone + H+ + NADH <=> Menaquinol + NAD+ (R02964, EC 1.6.5.2). Catalysed by NAD(P)H dehydrogenase (quinone): wrbA (QYQ96_03645).
* 2,3-Dihydroxybenzoate <=> Enterochelin. 6 ATP + 3 2,3-Dihydroxybenzoate + 3 L-Serine <=> Enterochelin + 6 AMP + 6 Diphosphate (R07644, EC 6.3.2.14). Catalysed by L-serine---[L-seryl-carrier protein] ligase: almE (QYQ96_06305).
* Phylloquinol <=> Phylloquinone. Phylloquinone + NADH + H+ <=> Phylloquinol + NAD+ (R03816, EC 1.6.5.2). Catalysed by NAD(P)H dehydrogenase (quinone): wrbA.
* L-Valine <=> 3-Methyl-2-oxobutanoic acid. L-Valine + Pyruvate <=> 3-Methyl-2-oxobutanoic acid + L-Alanine (R01215, EC 2.6.1.66). Catalysed by valine--pyruvate aminotransferase: QYQ96_00035; alanine-synthesizing transaminase: QYQ96_04555.
* 2-Oxoglutarate <=> Succinyl-CoA. 2-Oxoglutarate + CoA + NAD+ <=> Succinyl-CoA + CO2 + NADH + H+ (R08549, EC 1.2.1.105). Catalysed by 2-oxoglutarate dehydrogenase E1 component: sucA (QYQ96_04000); dihydrolipoyl dehydrogenase: QYQ96_01275, lpdA; 2-oxoglutarate dehydrogenase E2 component (dihydrolipoamide succinyltransferase): odhB (QYQ96_04005).
* L-Glutamate <=> 2-Oxoglutarate. 2 L-Glutamate + NADP+ <=> L-Glutamine + 2-Oxoglutarate + NADPH + H+ (R00114, EC 1.4.1.13). Catalysed by glutamate synthase (NADPH) large chain: gltB (QYQ96_02570), gltB (QYQ96_02580); glutamate synthase (NADPH) small chain: QYQ96_02565, QYQ96_02575.
* L-Glutamate <=> L-Glutamyl 5-phosphate. ATP + L-Glutamate <=> ADP + L-Glutamyl 5-phosphate (R00239, EC 2.7.2.11). Catalysed by glutamate 5-kinase: proB (QYQ96_03025).
* L-Glutamate <=> N-Acetyl-L-glutamate. Acetyl-CoA + L-Glutamate <=> CoA + N-Acetyl-L-glutamate (R00259, EC 2.3.1.1). Catalysed by amino-acid N-acetyltransferase: argA (QYQ96_02835); N-acetylglutamate synthase: QYQ96_14985, QYQ96_15150, QYQ96_15875, QYQ96_15915.
* N-Acetyl-L-glutamate <=> N-Acetyl-L-glutamate 5-phosphate. ATP + N-Acetyl-L-glutamate <=> ADP + N-Acetyl-L-glutamate 5-phosphate (R02649, EC 2.7.2.8). Catalysed by acetylglutamate kinase: argB (QYQ96_01255).
* L-Glutamate + L-Aspartate 4-semialdehyde <=> 2-Oxoglutarate + L-2,4-Diaminobutanoate (R06977, EC 2.6.1.76). Catalysed by diaminobutyrate-2-oxoglutarate transaminase: QYQ96_06070, ectB (QYQ96_16480).
* Uroporphyrinogen I <=> Coproporphyrinogen I. Uroporphyrinogen I <=> Coproporphyrinogen I + 4 CO2 (R04972, EC 4.1.1.37). Catalysed by uroporphyrinogen decarboxylase: hemE.
* Heme <=> Biliverdin-IX-delta. Heme + 3 Reduced acceptor + 3 Oxygen <=> Biliverdin-IX-delta + CO + Fe2+ + 3 Acceptor + 3 H2O (R11816, EC 1.14.99.58). Catalysed by heme oxygenase (biliverdin-IX-beta and delta-forming): hutZ (QYQ96_17060).
* 3-Phospho-D-glycerate <=> 3-Phospho-D-glyceroyl phosphate. ATP + 3-Phospho-D-glycerate <=> ADP + 3-Phospho-D-glyceroyl phosphate (R01512, EC 2.7.2.3). Catalysed by phosphoglycerate kinase: QYQ96_11355.
* 3-Phospho-D-glycerate <=> 3-Phosphonooxypyruvate. 3-Phospho-D-glycerate + NAD+ <=> 3-Phosphonooxypyruvate + NADH + H+ (R01513, EC 1.1.1.95). Catalysed by D-3-phosphoglycerate dehydrogenase / 2-oxoglutarate reductase: serA (QYQ96_02085), QYQ96_14115.
* L-Serine <=> Pyruvate. L-Serine <=> Pyruvate + Ammonia (R00220, EC 4.3.1.17, 4.3.1.19). Catalysed by L-serine dehydratase: QYQ96_07400, QYQ96_13950; threonine dehydratase: ilvA (QYQ96_00080).
* L-Serine <=> O-Phospho-L-serine. O-Phospho-L-serine + H2O <=> L-Serine + Orthophosphate (R00582, EC 3.1.3.3). Catalysed by phosphoserine phosphatase: serB (QYQ96_02720).
* O-Phospho-L-serine <=> 3-Phosphonooxypyruvate. O-Phospho-L-serine + 2-Oxoglutarate <=> 3-Phosphonooxypyruvate + L-Glutamate (R04173, EC 2.6.1.52). Catalysed by phosphoserine aminotransferase: serC (QYQ96_08110).
* L-Cystathionine <=> L-Homocysteine. L-Cystathionine + H2O <=> L-Homocysteine + Ammonia + Pyruvate (R01286, EC 4.4.1.13). Catalysed by cysteine-S-conjugate beta-lyase: QYQ96_05855.
* L-Homocysteine <=> L-Methionine. 5-Methyltetrahydrofolate + L-Homocysteine <=> Tetrahydrofolate + L-Methionine (R00946, EC 2.1.1.13). Catalysed by 5-methyltetrahydrofolate--homocysteine methyltransferase: metH (QYQ96_11835).
* 2-(2'-Methylthio)ethylmalic acid <=> 3-(2'-Methylthio)ethylmalic acid (R08620, EC 4.2.1.170). Catalysed by 3-isopropylmalate/(R)-2-methylmalate dehydratase large subunit: leuC.
* 2-Oxo-5-methylthiopentanoic acid <=> Homomethionine. 2-Oxo-5-methylthiopentanoic acid + L-Amino acid <=> Homomethionine + 2-Oxo acid (R08622, EC 2.6.1.-). Catalysed by branched-chain amino acid aminotransferase: ilvE.
* L-Homocysteine <=> L-Methionine. 5-Methyltetrahydropteroyltri-L-glutamate + L-Homocysteine <=> Tetrahydropteroyltri-L-glutamate + L-Methionine (R04405, EC 2.1.1.14). Catalysed by 5-methyltetrahydropteroyltriglutamate--homocysteine methyltransferase: metE (QYQ96_05705).
* D-Glycerate <=> 2-Phospho-D-glycerate. D-Glycerate + ATP <=> 2-Phospho-D-glycerate + ADP (R08572, EC 2.7.1.165). Catalysed by glycerate 2-kinase: QYQ96_17050.
* 2-Phospho-D-glycerate <=> Phosphoenolpyruvate. 2-Phospho-D-glycerate <=> Phosphoenolpyruvate + H2O (R00658, EC 4.2.1.11). Catalysed by enolase 1/2/3: eno (QYQ96_02245).
* 2-Phospho-D-glycerate <=> 3-Phospho-D-glycerate (R01518, EC 5.4.2.12). Catalysed by 2,3-bisphosphoglycerate-independent phosphoglycerate mutase: gpmM (QYQ96_12200).
* Ammonia <=> L-Glutamine. L-Glutamine + H2O <=> L-Glutamate + Ammonia (R00256, EC 3.5.1.2, 6.3.5.5). Catalysed by glutaminase: glsB (QYQ96_11470); carbamoyl-phosphate synthase large subunit: carB; carbamoyl-phosphate synthase small subunit: carA.
* L-Proline <=> (S)-1-Pyrroline-5-carboxylate. L-Proline + NAD+ <=> (S)-1-Pyrroline-5-carboxylate + NADH + H+ (R01248, EC 1.5.1.2). Catalysed by pyrroline-5-carboxylate reductase: proC (QYQ96_11440).
